One subsystem of Arthrobacter_sp__Leaf145_SEED_model (roschlec/phdproject), a genome-scale metabolic model of Arthrobacter sp. Leaf145: 3 reactions and 10 genes.
The model file names no subsystems; reactions are grouped by the subsystem or pathway that their identifiers have in BiGG, VMH, KEGG or MetaCyc, so a group may be only a fragment of its pathway.

1. trans-3-Chloro-2-propene-1-ol:NAD+ oxidoreductase, EC 1.1.1.1
   NAD + trans-3-Chloro-2-propene-1-ol <=> NADH + H+ + 3-Chloroallyl aldehyde  (cytosol_0)
   Genes: fig|1736274.4.peg.1219 or fig|1736274.4.peg.3308 or fig|1736274.4.peg.3893 or fig|1736274.4.peg.748 or fig|1736274.4.peg.2784 or fig|1736274.4.peg.284

2. cis-3-Chloro-2-propene-1-ol:NAD+ oxidoreductase, EC 1.1.1.1
   NAD + cis-3-Chloro-2-propene-1-ol <=> NADH + H+ + cis-3-Chloroallyl aldehyde  (cytosol_0)
   Genes: fig|1736274.4.peg.284 or fig|1736274.4.peg.2784 or fig|1736274.4.peg.748 or fig|1736274.4.peg.3893 or fig|1736274.4.peg.3308 or fig|1736274.4.peg.1219

3. dichloromethane chloride lyase adding H2O chloride hydrolysing formaldehyde forming, EC 4.5.1.3
   H2O + Dichloromethane <=> Formaldehyde + 2 H+ + 2 Cl-  (cytosol_0)
   Genes: fig|1736274.4.peg.1482 or fig|1736274.4.peg.3456 or fig|1736274.4.peg.2490 or fig|1736274.4.peg.1067

Subsystem: Chloroalkane and chloroalkene degradation